One subsystem of AGORA2 Lachnospira multipara D15d, a genome-scale metabolic model of Lachnospira multipara D15d, version 2.01: 14 reactions and 15 genes.
Reactions are grouped by the subsystem they have in other AGORA2 strains.

1. acetaldehyde dehydrogenase (acetylating), EC 1.2.1.10
   Acetaldehyde + CoA + NAD+ <-> Acetyl-CoA + H+ + NADH  (cytoplasm)
   Genes: C4S25_RS06045
   MetaNetX MNXR353

2. Acetyl-CoA:carbon-dioxide ligase (ADP-forming), EC 6.4.1.2
   Acetyl-CoA + Carboxybiotin-carboxyl-carrier protein -> Holocarboxylase (biotin covalent bound to Lys residue of apoC) + Malonyl-CoA  (cytoplasm)
   Genes: (C4S25_RS06765 or C4S25_RS00180) and (C4S25_RS06760 or C4S25_RS00180)
   MetaNetX MNXR48676

3. Pyruvate-flavodoxin oxidoreductase (EC 1.2.7.-), EC 1.2.7.1
   Acetyl-CoA + CO2 + Reduced ferredoxin <-> CoA + Oxidized ferredoxin + H+ + Pyruvate  (cytoplasm)
   Genes: C4S25_RS07485
   MetaNetX MNXR84837

4. pyruvate formate lyase, EC 2.3.1.54
   CoA + Pyruvate -> Acetyl-CoA + Formate  (cytoplasm)
   Genes: C4S25_RS06235 or C4S25_RS06305
   MetaNetX MNXR4175

5. phosphotransacetylase, EC 2.3.1.8
   Acetyl-CoA + phosphate <-> Acetyl phosphate + CoA  (cytoplasm)
   Genes: C4S25_RS00850
   MetaNetX MNXR4502

6. acetate kinase, EC 2.7.2.1
   Acetate + ATP <-> Acetyl phosphate + ADP  (cytoplasm)
   Genes: C4S25_RS00845
   MetaNetX MNXR390

7. alcohol dehydrogenase (glycerol), EC 1.1.1.1
   D-Glyceraldehyde + H+ + NADH <-> Glycerol + NAD+  (cytoplasm)
   Genes: C4S25_RS06045 or C4S25_RS01510
   MetaNetX MNXR68334

8. alcohol dehydrogenase (butanol), EC 1.1.1.-
   butanol + NAD+ <-> Butanal + H+ + NADH  (cytoplasm)
   Genes: C4S25_RS11060 and unknown gene
   MetaNetX MNXR15352

9. Hydroxyacylglutathione Hydrolase, EC 3.1.2.6
   H2O + (R)-S-lactoylglutathionate(1-) -> Reduced glutathione + H+ + D-lactate  (cytoplasm)
   Genes: C4S25_RS02390
   Rhea 25248; KEGG R01736; MetaNetX MNXR100353

10. L-Lactate dehydrogenase, irreversible
   2 Ferricytochrome c + L-lactate -> 2 Ferrocytochrome C + 2 H+ + Pyruvate  (cytoplasm)
   Genes: C4S25_RS05265

11. L-Lactate dehydrogenase (ubiquinone), EC 1.1.2.3
   L-lactate + Ubiquinone-8 -> Pyruvate + Ubiquinol-8  (cytoplasm)
   Genes: C4S25_RS05265
   MetaNetX MNXR55668

12. L-Lactate dehydrogenase (menaquinone), EC 1.1.2.3
   L-lactate + Menaquinone 8 -> Menaquinol 8 + Pyruvate  (cytoplasm)
   Genes: C4S25_RS05265
   MetaNetX MNXR69304

13. Malic Enzyme (NADP), EC 1.1.1.40
   L-malate + NADP+ -> CO2 + NADPH + Pyruvate  (cytoplasm)
   Genes: C4S25_RS11440
   Rhea 18256; KEGG R00216; MetaNetX MNXR101443

14. Methylglyoxal Synthase, EC 4.2.3.3
   Dihydroxyacetone phosphate -> methylglyoxal + phosphate  (cytoplasm)
   Genes: C4S25_RS00545
   Rhea 17940; KEGG R01016; MetaNetX MNXR101551

Genes: C4S25_RS06045, C4S25_RS06765, C4S25_RS00180, C4S25_RS06760, C4S25_RS00845, C4S25_RS01510, C4S25_RS11060, C4S25_RS02390, C4S25_RS05265, C4S25_RS11440, C4S25_RS00545, C4S25_RS06235, C4S25_RS06305, C4S25_RS07485, C4S25_RS00850

Subsystem: Pyruvate metabolism